AGORA2 Escherichia coli RN587 1: Vitamin B12 metabolism
Organism: Escherichia coli RN587 1
21 reactions and 14 genes.

1. adenosylcobinamide-phosphate synthase, EC 6.3.1.10
   adenosyl-cobyric acid + 1-Aminopropan-2-ol + ATP → Adenosyl cobinamide + ADP + H+ + phosphate  (cytosol)
   Genes: 670899.3.1197.peg or 670899.3.4006_35.peg

2. Adenosyl cobinamide kinase, EC 2.7.1.156
   Adenosyl cobinamide + ATP → Adenosyl cobinamide phosphate + ADP + H+  (cytosol)
   Genes: ECRN5871_RS0125250

3. Adenosyl cobinamide phosphate guanyltransferase, EC 2.7.1.156
   Adenosyl cobinamide phosphate + GTP + H+ → Adenosine-GDP-cobinamide + Diphosphate  (cytosol)
   Genes: 670899.3.4006_35.peg

4. Adenosylcobalamin 5-phosphate synthase, EC 3.1.3.73
   Adenosine-GDP-cobinamide + N1-(alpha-D-ribosyl)-5,6-dimethylbenzimidazole → Adenosylcobalamin + GMP + H+  (cytosol)
   Genes: 670899.3.4007_37.peg

5. cob(I)alamin adenosyltransferase, EC 2.5.1.17
   ATP + Cob(I)alamin + H+ ⇌ Adenosylcobalamin + triphosphate(5-)  (cytosol)

6. Cobinamide adenyltransferase, EC 2.5.1.17
   ATP + Cobinamide + H+ ⇌ Adenosyl cobinamide + triphosphate(5-)  (cytosol)
   Genes: ECRN5871_RS03490

7. Adenosyl cobinamide kinase (GTP), EC 2.7.1.156
   Adenosyl cobinamide + GTP → Adenosyl cobinamide phosphate + GDP + H+  (cytosol)
   Genes: ECRN5871_RS0125250

8. adenosylcobinamide-phosphate synthase, EC 6.3.1.10
   adenosyl-cobyric acid + D-1-Aminopropan-2-ol O-phosphate + ATP → Adenosyl cobinamide phosphate + ADP + H+ + phosphate  (cytosol)
   Genes: 670899.3.1197.peg or 670899.3.4006_35.peg

9. NADH cobIIalamin oxidoreductase, EC 1.16.1.4
   2 Cob(I)alamin + H+ + NAD+ ⇌ 2 Cob(II)alamin + NADH  (cytosol)
   Genes: ECRN5871_RS04730

10. precorrin-4 C11-methyltransferase, EC 2.1.1.133
   S-Adenosyl-L-methionine + cobalt-precorrin 4 → S-Adenosyl-L-homocysteine + cobalt-precorrin 5 + H+  (cytosol)

11. S adenosyl L methionine precorrin 1 C methyltransferase
   S-Adenosyl-L-methionine + Precorrin 1 ⇌ S-Adenosyl-L-homocysteine + dihydrosirohydrochlorin  (cytosol)
   Genes: ECRN5871_RS11295

12. S adenosyl L methionine uroporphyrinogen III C methyltransferase
   S-Adenosyl-L-methionine + Uroporphyrinogen III ⇌ S-Adenosyl-L-homocysteine + H+ + Precorrin 1  (cytosol)
   Genes: ECRN5871_RS11295

13. sirohydrochlorin dehydrogenase (NAD), EC 1.3.1.76, 2.1.1.107
   dihydrosirohydrochlorin + NAD+ → H+ + NADH + sirohydrochlorin  (cytosol)
   Genes: 670899.3.2591_1_2.peg or 670899.3.2591_1_2.peg

14. sirohydrochlorin ferrochelatase, EC 2.1.1.107, 1.3.1.76, 4.99.1.4
   Fe2+ + sirohydrochlorin → 3 H+ + Siroheme  (cytosol)
   Genes: ECRN5871_RS11295

15. precorrin-5 C1-methyltransferase, EC 2.1.1.-
   S-Adenosyl-L-methionine + cobalt-precorrin 5 + H2O → Acetaldehyde + S-Adenosyl-L-homocysteine + cobalt-precorrin 6 + H+  (cytosol)

16. Oxygen Independent coproporphyrinogen-III oxidase, EC 1.3.99.22
   2 S-Adenosyl-L-methionine + Coproporphyrinogen III → 2 CO2 + 2 5-Deoxyadenosine + 2 L-methionine + Protoporphyrinogen IX  (cytosol)
   Genes: ECRN5871_RS13785

17. protoporphyrinogen oxidase (anaerobic), EC 1.3.3.4
   3 Fumarate + Protoporphyrinogen IX → Protoporphyrin + 3 Succinate  (cytosol)
   Genes: ECRN5871_RS13725

18. cob(II)yrinic acid a,c-diamide reductase, EC 1.16.8.1
   2 Cob(II)yrinate a,c diamide + NADH → 2 Cob(I)yrinate a,c diamide + H+ + NAD+  (cytosol)

19. cob(I)yrinic acid a,c-diamide adenosyltransferase, EC 2.5.1.17
   ATP + Cob(I)yrinate a,c diamide + H+ → Adenosyl cobyrinate diamide + triphosphate(5-)  (cytosol)
   Genes: 670899.3.3519_31.peg or 670899.3.3990_31.peg or 670899.3.4272_31.peg

20. L threonine kinase, EC 2.7.1.177
   ATP + L-threonine → ADP + H+ + L-Threonine O-3-phosphate  (cytosol)

21. alpha-ribazole 5-phosphate phosphatase, EC 3.1.3.-
   N1-(5-Phospho-alpha-D-ribosyl)-5,6-dimethylbenzimidazole + H2O → phosphate + N1-(alpha-D-ribosyl)-5,6-dimethylbenzimidazole  (cytosol)
   Genes: ECRN5871_RS20625

Genes: 670899.3.4006_35.peg, 670899.3.1197.peg, ECRN5871_RS0125250, 670899.3.4007_37.peg, ECRN5871_RS03490, ECRN5871_RS04730, ECRN5871_RS13785, 670899.3.3519_31.peg, 670899.3.3990_31.peg, 670899.3.4272_31.peg, ECRN5871_RS11295, ECRN5871_RS13725, ECRN5871_RS20625, 670899.3.2591_1_2.peg